AGORA2 Staphylococcus aureus subsp aureus str Newman: Exchange/demand reaction
Organism: Staphylococcus aureus subsp aureus str Newman
184 reactions and 111 genes.

- ATP + Water => ADP + proton + hydrogenphosphate in the cytosol. Demand for ATP, Cytosolic, no gene assigned.
- => DNA replication in the cytosol. DNA replication, encoded by CNH35_RS08065 and CNH35_RS09100 and CNH35_RS07305 and CNH35_RS00005 and CNH35_RS00010 and CNH35_RS07310 and unknown gene and CNH35_RS08530 and CNH35_RS08060 and CNH35_RS07930 and CNH35_RS06485 and CNH35_RS02585 and CNH35_RS10825 and CNH35_RS10830 and CNH35_RS06600 and CNH35_RS09000 and unknown gene and CNH35_RS06680 and (CNH35_RS02080 or CNH35_RS11845) and CNH35_RS00030 and CNH35_RS08405 and CNH35_RS02640 and CNH35_RS00025.
- => Protein biosynthesis in the cytosol. Protein biosynthesis, encoded by CNH35_RS00080 and CNH35_RS08750 and CNH35_RS12645 and CNH35_RS08830 and CNH35_RS15290 and CNH35_RS10800 and CNH35_RS12525 and CNH35_RS12560 and CNH35_RS03010 and CNH35_RS06545 and CNH35_RS12630 and CNH35_RS12660 and CNH35_RS12550 and CNH35_RS12685 and unknown genes and CNH35_RS12595 and CNH35_RS06385 and CNH35_RS06810 and CNH35_RS12610 and CNH35_RS00050 and CNH35_RS11970 and CNH35_RS12665 and CNH35_RS06635 and CNH35_RS12520 and CNH35_RS12670 and CNH35_RS05705 and CNH35_RS08990 and (CNH35_RS07195 or CNH35_RS12620) and CNH35_RS02775 and CNH35_RS12675 and CNH35_RS12635 and CNH35_RS02085 and CNH35_RS08820 and CNH35_RS12650 and CNH35_RS12605 and CNH35_RS08975 and CNH35_RS02940 and (CNH35_RS02815 or CNH35_RS02820) and CNH35_RS12590 and CNH35_RS06715 and CNH35_RS06080 and CNH35_RS08970 and CNH35_RS08885 and CNH35_RS08470 and (CNH35_RS08350 or CNH35_RS02980 or CNH35_RS07190) and CNH35_RS09255 and CNH35_RS08680 and CNH35_RS02670 and CNH35_RS09425 and CNH35_RS08525 and CNH35_RS12600 and CNH35_RS05000 and CNH35_RS03435 and CNH35_RS09200 and CNH35_RS10810 and CNH35_RS12615 and CNH35_RS03045 and CNH35_RS12565 and CNH35_RS08745 and CNH35_RS06085 and CNH35_RS12640 and CNH35_RS03015 and CNH35_RS06620 and CNH35_RS02075 and CNH35_RS03040 and CNH35_RS06505 and CNH35_RS10805 and unknown gene and CNH35_RS03000 and CNH35_RS12625 and CNH35_RS07835 and CNH35_RS02955 and CNH35_RS12690 and CNH35_RS12680 and CNH35_RS12655 and CNH35_RS12570.
- => RNA transcription in the cytosol. RNA transcription, encoded by CNH35_RS00110 and CNH35_RS06630 and CNH35_RS07850 and CNH35_RS06595 and unknown gene and CNH35_RS00115 and CNH35_RS03030 and CNH35_RS15285 and CNH35_RS03025 and CNH35_RS08400 and CNH35_RS06775 and unknown gene and CNH35_RS12555.
Boundary reactions, cytosol, leaves the system: 4-Hydroxy-benzyl alcohol; 5-deoxyribose; 5-Methylthio-D-ribose; S-Adenosyl-4-methylthio-2-oxobutanoate; Hydroquinone; Sodium; Biotin; 5-Deoxyadenosine; teichuronic acid (GlcA + GalNac, 45 repeating unit).
Boundary reactions, cytosol, both ways: 4,5-dihydroxy-2,3-pentanedione; Produced biomass; Peptidoglycan polymer (n-1 subunits); Sulfur.
Boundary reactions, extracellular space, both ways: 2-Oxobutanoate; 4-Amino-5-hydroxymethyl-2-methylpyrimidine; 5-Aminosalicylic Acid (Mesalamine); 7-Aminoclonazepam; Acetate; N-Acetyl-5-Aminosalicylic Acid; Acetaldehyde; N-acetyl-D-glucosamine; N-Acetylisoniazid; N-acetylneuraminate; (R)-Acetoin; Adenine; Adenosine; Adenosylcobalamin; 2-Oxoglutarate; D-alanine; L-alanine; L-alanyl-L-aspartate; L-alanyl-L-glutamine; L-alanyl-L-glutamate; L-alanylglycine; L-alanyl-L-histidine; L-alanyl-L-leucine; L-alanyl-L-threonine; 7-Amino Nitrozepam; L-arabinose; Arbutin; L-arginine; Arsenobetaine; arsenite; arsenate; L-aspartate; Biotin; benzoate; Benzamide; calcium(2+); Cob(I)alamin; Cadmium; L-cysteinylglycine; Chloramphenicol; Choline; Choline sulfate; Citrate; Chloride; Carbon dioxide; Co2+; L-Carnitine; crotonobetaine; Cu2+; L-cysteine; Cytidine; Clonazepam; 2-deoxyadenosine; Deoxycytidine; Gemcitabine; 2,2-Difluorodeoxyuridine; Deoxyguanosine; Diacetyl; Deoxyinosine; 2-deoxy-D-ribose; Deoxyuridine; Ethanol; formaldehyde; Fe2+; Fe3+; Ferrichrome; Folate; Formate; D-Fructose; L-Fucose 1-phosphate; D-Glucose 6-phosphate; D-Galactose; galactitol; D-Glucosamine; gamma-butyrobetaine; D-glucose; D-gluconate; L-glutamine; L-glutamate; Glycine; Glycyl-L-asparagine; Glycyl-L-aspartate; glycine betaine; Glycerol; Glycerol 3-phosphate; Gly-Cys; Glycyl-L-glutamine; Glycyl-L-glutamate; Glycylleucine; Glycyl-L-methionine; Glycylphenylalanine; Glycylproline; Glycyl-L-tyrosine; proton; Water; Hydrogen sulfide; Hg2+; L-histidine; L-isoleucine; Inosine; Isoniazid; potassium; D-lactate; L-lactate; Lactose; L-leucine; L-lysine; L-malate; Maltose; Maltohexaose; maltotriose; D-Mannose; D-Mannose 6-phosphate; methanol; D-Methionine; L-methionine; L-methionyl-L-alanine; L-methionine-R-sulfoxide; L-Methionine Sulfoxide; magnesium; Mn2+; D-Mannitol; Menaquinone 7; Menaquinone 8; Sodium; Nicotinate; Nicotinamide; Nitrosochloramphenicol; Ammonium; nickel; Nitrite; Nitrate; Nitrazepam, Benzalin, Neozepam; O2; Ornithine; Lead; Protoheme; hydrogenphosphate; Pimelate; (R)-Pantothenate; Diphosphate; L-proline; Putrescine; R406; R788 (Fostamatinib); D-ribose; Riboflavin; Salicin; D-glucitol; D-serine.
Boundary reactions, extracellular space, both ways: L-serine; Siroheme; sulfate; Spermidine; Succinate; Sucrose; Thiamin; Thymidine; trimethylamine; Trimethylamine N-oxide; Trehalose; uracil; Urea; Uridine; L-valine; Xanthine; Zinc.